Ether lipid metabolism in Helicobacter pylori UM066
Subsystem of 1321940.5 (emmamglass/Bacterial_Pathogens_GENRE_Database), a genome-scale metabolic model of Helicobacter pylori UM066. It holds 3 reactions and 3 genes.
The model file names no subsystems; reactions are grouped by the subsystem or pathway that their identifiers have in BiGG, VMH, KEGG or MetaCyc, so a group may be only a fragment of its pathway.
The model names genes by KEGG entries, such as hpyl:HPOK310_0826. These are probably homologs, not this organism's own genes.

1. Plasmanylcholine 2-acylhydrolase, EC 3.1.1.4
   1-Radyl-2-acyl-sn-glycero-3-phosphocholine + H2O <=> 1-Alkyl-sn-glycero-3-phosphocholine + Carboxylic acid + H+  (cytosol)
   Genes: hpyl:HPOK310_0826 or hex:HPF57_0530

2. Plasmenylethanolamine 2-acylhydrolase, EC 3.1.1.4
   Plasmenylethanolamine + H2O <=> 1-Alkenylglycerophosphoethanolamine + Carboxylic acid + H+  (cytosol)
   Genes: hpyl:HPOK310_0826 or hex:HPF57_0530

3. R07385, EC 3.1.4.4
   H2O + Plasmenylethanolamine <=> Aminoethanol + 2-Acyl-1-(1-alkenyl)-sn-glycero-3-phosphate + H+  (cytosol)
   Genes: hmr:Hipma_0927

Genes: hpyl:HPOK310_0826, hex:HPF57_0530, hmr:Hipma_0927